One subsystem of Path2Models BMID000000141420, a genome-scale metabolic model of Pseudonocardia dioxanivorans (strain ATCC 55486 / DSM 44775 / JCM 13855 / CB1190): 10 reactions and 22 genes.
The model assigns no subsystems; reactions are grouped by the KEGG pathway of their KEGG reaction, so a group may be only a fragment of its pathway. Arrows are two-way because the pipeline did not curate directions.

- H(+) + 3-phospho-D-glycerate + ADP <=> D-glycerate + ATP in the intracellular. ATP:(R)-glycerate 3-phosphotransferase (EC 2.7.1.31), encoded by Psed_3891 or Psed_4556 or MetaCyc_GHMF_7032_MONOMER or MetaCyc_GHMF_3931_MONOMER or MetaCyc_GHMF_4599_MONOMER.
- H2O + D-glyceraldehyde + NAD(+) <=> 2 H(+) + NADH(2-) + D-glycerate in the intracellular. D-Glyceraldehyde:NAD+ oxidoreductase (EC 1.2.1.3), encoded by MetaCyc_GHMF_2732_MONOMER.
- H(+) + NADH(2-) + glycerone <=> NAD(+) + alditol in the intracellular. glycerol:NAD+ 2-oxidoreductase (EC 1.1.1.1, 1.1.1.14, 1.1.1.287, 1.1.1.6, 1.1.99.22), no gene assigned.
- H(+) + sn-glycerol 3-phosphate(2-) + ADP <=> ATP + alditol in the intracellular. ATP:glycerol 3-phosphotransferase (EC 2.7.1.30), encoded by Psed_5073 or Psed_5076 or MetaCyc_GHMF_5122_MONOMER or MetaCyc_GHMF_5125_MONOMER.
- H2O + sn-glycerol 3-phosphate(2-) <=> alditol + phosphate in the intracellular. sn-glycerol-3-phosphate phosphohydrolase (EC 3.1.3.21), encoded by Psed_5073 or Psed_5076.
- a 1,2-diacylglycerol-3-phosphate + CoA <=> 1-acyl-sn-glycerol 3-phosphate + acyl-CoA in the intracellular. acyl-CoA:1-acyl-sn-glycerol-3-phosphate 2-O-acyltransferase (EC 2.3.1.51), encoded by Psed_2774 or Psed_3804 or Psed_6521.
- CoA + 1-acyl-sn-glycerol 3-phosphate <=> acyl-CoA + sn-glycerol 3-phosphate(2-) in the intracellular. acyl-CoA:sn-glycerol-3-phosphate 1-O-acyltransferase (EC 2.3.1.15), no gene assigned.
- H(+) + ADP + glycerone phosphate <=> ATP + glycerone in the intracellular. ATP:glycerone phosphotransferase (EC 2.7.1.29), encoded by Psed_2972 or Psed_2973 or MetaCyc_GHMF_3009_MONOMER or MetaCyc_GHMF_3008_MONOMER.
- H(+) + UDP + 1,2-diacyl-3-beta-D-galactosyl-sn-glycerol <=> 1,2-diacyl-sn-glycerol + UDP-alpha-D-galactose in the intracellular. UDPgalactose:1,2-diacylglycerol 3-beta-D-galactosyltransferase (EC 2.4.1.46), encoded by MetaCyc_GHMF_3719_MONOMER or MetaCyc_GHMF_4912_MONOMER.
- H(+) + a 1,2-diacylglycerol-3-phosphate + ADP <=> ATP + 1,2-diacyl-sn-glycerol in the intracellular. ATP:1,2-diacylglycerol 3-phosphotransferase (EC 2.7.1.107), encoded by MetaCyc_GHMF_746_MONOMER or MetaCyc_GHMF_4301_MONOMER or MetaCyc_GHMF_5202_MONOMER.

Subsystem: Glycerolipid metabolism